A KEGG organism pathway
Organism: Corynebacterium ulcerans BR-AD22 (Prokaryotes > Bacteria > Actinomycetota > Corynebacterium)
Projected from a reference pathway through KEGG orthologs, so not all of it need apply to this organism.

Reactions
- L-Alanine <=> D-Alanine (R00401, EC 5.1.1.1). Catalysed by alanine racemase: alr (CULC22_00462).
- D-Alanine => D-Alanyl-D-alanine. ATP + 2 D-Alanine <=> ADP + Orthophosphate + D-Alanyl-D-alanine (R01150, EC 6.3.2.4). Catalysed by D-alanine-D-alanine ligase: ddlA (CULC22_00984).
- D-Glutamine => D-Glutamate. D-Glutamine + H2O <=> D-Glutamate + Ammonia (R01579, EC 3.5.1.2). Catalysed by phosphoribosylformylglycinamidine synthase subunit PurQ / glutaminase: purQ (CULC22_01904).
- D-Glutamate => UDP-N-acetylmuramoyl-L-alanyl-D-glutamate. ATP + UDP-N-acetylmuramoyl-L-alanine + D-Glutamate <=> ADP + Orthophosphate + UDP-N-acetylmuramoyl-L-alanyl-D-glutamate (R02783, EC 6.3.2.9). Catalysed by UDP-N-acetylmuramoylalanine--D-glutamate ligase: murD (CULC22_01514).
- L-Glutamate <=> D-Glutamate (R00260, EC 5.1.1.3). Catalysed by glutamate racemase: murI (CULC22_01832).
- LL-2,6-Diaminoheptanedioate <=> meso-2,6-Diaminoheptanedioate (R02735, EC 5.1.1.7). Catalysed by diaminopimelate epimerase: dapF (CULC22_01352).
- meso-2,6-Diaminoheptanedioate => L-Lysine. meso-2,6-Diaminoheptanedioate <=> L-Lysine + CO2 (R00451, EC 4.1.1.20). Catalysed by diaminopimelate decarboxylase: odc (CULC22_00670), lysA (CULC22_00893).

This pathway is D-Amino acid metabolism - Corynebacterium ulcerans BR-AD22.
KEGG pathway cul00470
Class: Metabolism > Metabolism of other amino acids
